Glycerophospholipid metabolism in Gardnerella vaginalis 75712
Subsystem of 698951.3 (emmamglass/bacterialvaginosis_interactions), a genome-scale metabolic model of Gardnerella vaginalis 75712. It holds 7 reactions and 6 genes.
The model file names no subsystems; reactions are grouped by the subsystem or pathway that their identifiers have in BiGG, VMH, KEGG or MetaCyc, so a group may be only a fragment of its pathway.
Gene identifiers with a prefix, such as gvh:HMPREF9231_1244, appear to be sequence matches in KEGG and can belong to other species.

1. 1.1.1.8-RXN, EC 1.1.1.94
   Glycerol-3-phosphate + NAD <=> Glycerone-phosphate + NADH + H+  (cytosol)
   Genes: gvh:HMPREF9231_1244

2. Glycerol-3-Phosphate Dehydrogenase (Nad(P)+)-(Nadp), EC 1.1.1.94
   NADP + Glycerol-3-phosphate <=> NADPH + H+ + Glycerone-phosphate  (cytosol)
   Genes: gvh:HMPREF9231_1244

3. Phsophatidyl-L-serine carboxy-lyase, EC 4.1.1.65
   ps_BS + H+ <=> Phosphatidylethanolamine + CO2  (cytosol)
   Genes: tts:Ththe16_1193

4. CTP:phosphatidate cytidyltransferase, EC 2.7.7.41
   CTP + 1,2-diacyl-sn-glycerol 3-phosphate <=> PPi + CDP-diacylglycerol  (cytosol)
   Genes: gvg:HMPREF0421_20811

5. Cdp-Diacylglycerol:Phosphatidylglycerol 3-Phosphatidyltransferase, EC 2.7.8.-
   CDP-diacylglycerol + Phosphatidylglycerol <=> Cardiolipin + CMP + H+  (cytosol)
   Genes: gvg:HMPREF0421_20814

6. CDPdiacylglycerol:sn-glycerol-3-phosphate 3-phosphatidyltransferase, EC 2.7.8.5
   Glycerol-3-phosphate + CDP-diacylglycerol <=> Phosphatidylglycerophosphate + CMP + H+  (cytosol)
   Genes: gvg:HMPREF0421_20860 or gvg:HMPREF0421_20870

7. CTP:sn-glycerol-3-phosphate cytidylyltransferase, EC 2.7.7.39
   CTP + Glycerol-3-phosphate <=> PPi + CDPglycerol  (cytosol)

Genes: gvh:HMPREF9231_1244, gvg:HMPREF0421_20814, gvg:HMPREF0421_20860, gvg:HMPREF0421_20870, tts:Ththe16_1193, gvg:HMPREF0421_20811